FNED7-bin-2 (celawson87/reverseEcology): genome-scale metabolic model of an organism or community that the file does not name
File FNED7-bin-2.xml in the GitHub repository celawson87/reverseEcology.

The model has 786 reactions, 954 metabolites and 377 genes. Metabolites by compartment: cytosol 953, extracellular 1.
The model file names no subsystems; reactions are grouped by the subsystem or pathway that their identifiers have in BiGG, VMH, KEGG or MetaCyc, so a group may be only a fragment of its pathway.

Subsystems (reactions, genes):
- Reactions with no subsystem: 240, 113
- Purine metabolism: 41, 32
- Pyrimidine metabolism: 28, 28
- Fatty acid biosynthesis: 26, 11
- Arginine and proline metabolism: 20, 20
- Glycolysis / Gluconeogenesis: 19, 27
- Glycine, serine and threonine metabolism: 18, 23
- Valine, leucine and isoleucine degradation: 16, 7
- Histidine metabolism: 14, 17
- Cysteine and methionine metabolism: 13, 14
- Pantothenate and CoA biosynthesis: 13, 11
- Phenylalanine, tyrosine and tryptophan biosynthesis: 13, 12
- Terpenoid backbone biosynthesis: 11, 8
- Alanine, aspartate and glutamate metabolism: 11, 13
- Fatty acid elongation: 11, 3
- Folate biosynthesis: 10, 5
- Citrate cycle (TCA cycle): 10, 9
- Propanoate metabolism: 10, 8
- Nicotinate and nicotinamide metabolism: 10, 10
- Valine, leucine and isoleucine biosynthesis: 10, 6
- Pentose phosphate pathway: 10, 9
- Fructose and mannose metabolism: 9, 11
- Vitamin B6 metabolism: 9, 8
- Tryptophan metabolism: 8, 5
- Riboflavin metabolism: 8, 5
- One carbon pool by folate: 8, 5
- Starch and sucrose metabolism: 7, 6
- Amino sugar and nucleotide sugar metabolism: 7, 9
- Glyoxylate and dicarboxylate metabolism: 7, 6
- Naphthalene degradation: 7, 4
- Peptidoglycan biosynthesis: 6, 5
- Pentose and glucuronate interconversions: 6, 8
- Porphyrin and chlorophyll metabolism: 6, 7
- Anthocyanin biosynthesis: 6, 1
- Ubiquinone and other terpenoid-quinone biosynthesis: 6, 8
- Carotenoid biosynthesis: 5, 2
- Transport: 5, 27
- Pyruvate metabolism: 5, 5
- Primary bile acid biosynthesis: 4, 1
- Lysine biosynthesis: 4, 4
- D-Glutamine and D-glutamate metabolism: 4, 5
- Galactose metabolism: 4, 5
- beta-Alanine metabolism: 4, 7
- Methane metabolism: 3, 3
- Glycerophospholipid metabolism: 3, 2
- Inositol phosphate metabolism: 3, 3
- Streptomycin biosynthesis: 3, 3
- Fatty Acid Degradation: 3, 6
- Geraniol degradation: 3, 1
- Butanoate metabolism: 3, 4
- Drug metabolism - cytochrome P450: 3, 3
- Tyrosine metabolism: 3, 5
- Flavone and flavonol biosynthesis: 2, 2
- Limonene and pinene degradation: 2, 1
- Caprolactam degradation: 2, 2
- Ascorbate and aldarate metabolism: 2, 2
- Carbon fixation in photosynthetic organisms: 2, 2
- Ether lipid metabolism: 2, 1
- Taurine and hypotaurine metabolism: 2, 3
- Polycyclic aromatic hydrocarbon degradation: 2, 1
- Chloroalkane and chloroalkene degradation: 2, 3
- Lysine degradation: 2, 2
- sophoraflavanone G biosynthesis: 2, 2
- Phenylalanine metabolism: 2, 3
- Glutathione metabolism: 2, 7
- L-idonate degradation: 2, 1
- aerobic respiration I (cytochrome c): 2, 3
- Thiamine metabolism: 2, 2
- Zeatin biosynthesis: 2, 1
- long-chain fatty acid activation: 2, 2
- Glycerolipid metabolism: 2, 7
- Drug metabolism - other enzymes: 2, 3
- Biosynthesis of siderophore group nonribosomal peptides: 1, 2
- superpathway of purines degradation in plants: 1, 1
- homospermidine biosynthesis: 1, 1
- (aminomethyl)phosphonate degradation: 1, 1
- Tropane, piperidine and pyridine alkaloid biosynthesis: 1, 1
- Tetracycline biosynthesis: 1, 1
- citrate lyase activation: 1, 2
- Clavulanic acid biosynthesis: 1, 2
- Indole alkaloid biosynthesis: 1, 1
- superpathway of chorismate metabolism: 1, 1
- Phenylpropanoid biosynthesis: 1, 1
- Nitrogen metabolism: 1, 1
- heterolactic fermentation: 1, 1
- ATP biosynthesis: 1, 7
- D-Alanine metabolism: 1, 1
- Lipopolysaccharide biosynthesis: 1, 1
- Cyanoamino acid metabolism: 1, 1
- ophiobolin F biosynthesis: 1, 1
- enterobacterial common antigen biosynthesis: 1, 2
- Metabolism of xenobiotics by cytochrome P450: 1, 3
- Retinol metabolism: 1, 3
- L-lysine biosynthesis V: 1, 1
- Sesquiterpenoid and triterpenoid biosynthesis: 1, 1
- Carbon fixation pathways in prokaryotes: 1, 2
- Atrazine degradation: 1, 1
- superpathway of cytosolic glycolysis (plants), pyruvate dehydrogenase and TCA cycle: 1, 1
- superpathway of histidine, purine, and pyrimidine biosynthesis: 1, 2
- sedoheptulose bisphosphate bypass: 1, 1
- pentose phosphate pathway (oxidative branch) I: 1, 1
- 2'-deoxymugineic acid phytosiderophore biosynthesis: 1, 2